A KEGG organism pathway
Organism: Yersinia pseudotuberculosis IP 32953 (serotype 1) (Prokaryotes > Bacteria > Enterobacteria > Yersinia)
Derived from the reference map by orthology, which does not show that the pathway is active here.

Reactions
* Phenylpyruvate <=> L-Phenylalanine. L-Phenylalanine + 2-Oxoglutarate <=> Phenylpyruvate + L-Glutamate (R00694, EC 2.6.1.1, 2.6.1.57, 2.6.1.9). Catalysed by aspartate aminotransferase: aspC (BZ17_1083); histidinol-phosphate aminotransferase: hisC (BZ17_955); aromatic-amino-acid transaminase: tyrB (BZ17_2193).
* D-Phenylalanine => Phenylpyruvate. D-Phenylalanine + H2O + Quinone <=> Phenylpyruvate + Ammonia + Hydroquinone (R01374, EC 1.4.5.1). Catalysed by D-amino-acid dehydrogenase: BZ17_390.
* L-Phenylalanine => 2-Phenylacetamide. L-Phenylalanine + Oxygen <=> 2-Phenylacetamide + CO2 (R00698, EC 1.11.1.21). Catalysed by catalase-peroxidase: katG (BZ17_1745).
* L-Phenylalanine => Phenethylamine. L-Phenylalanine <=> Phenethylamine + CO2 (R00699, EC 4.1.1.28). Catalysed by aromatic-L-amino-acid/L-tryptophan decarboxylase: BZ17_1292.

This pathway is Phenylalanine metabolism - Yersinia pseudotuberculosis IP 32953 (serotype 1).
KEGG pathway ypo00360
Class: Metabolism > Amino acid metabolism
